Valine, leucine and isoleucine degradation in Lactobacillus delbrueckii subsp. delbrueckii DSM 20074 = JCM 1012
Subsystem of Lactobacillus delbrueckii subsp. delbrueckii DSM 20074 = JCM 1012 (Tjmoutinho/Lactobacillus), a genome-scale metabolic model of Lactobacillus delbrueckii subsp. delbrueckii DSM 20074 = JCM 1012. It holds 4 reactions and 3 genes.
The model file names no subsystems; reactions are grouped by the subsystem or pathway that their identifiers have in BiGG, VMH, KEGG or MetaCyc, so a group may be only a fragment of its pathway.

1. L-Isoleucine:2-oxoglutarate aminotransferase, EC 2.6.1.42
   2-Oxoglutarate + L-Isoleucine <=> L-Glutamate + 3MOP  (cytosol)
   Genes: 1423823_._3_._peg_._889

2. L-Valine:2-oxoglutarate aminotransferase, EC 2.6.1.42, 2.6.1.6
   2-Oxoglutarate + L-Valine <=> L-Glutamate + 3-Methyl-2-oxobutanoate  (cytosol)
   Genes: 1423823_._3_._peg_._889

3. L-Leucine:2-oxoglutarate aminotransferase, EC 2.6.1.42, 2.6.1.6, 2.6.1.67
   2-Oxoglutarate + L-Leucine <=> L-Glutamate + 4MOP  (cytosol)
   Genes: 1423823_._3_._peg_._889

4. acetyl-CoA:propanoyl-CoA 2-C-acetyltransferase, EC 2.3.1.16, 2.3.1.9
   Acetyl-CoA + Propionyl-CoA <=> CoA + 2-Methylacetoacetyl-CoA  (cytosol)
   Genes: 1423823_._3_._peg_._770 or 1423823_._3_._peg_._771